Lactobacillus gasseri strain AL5 (Tjmoutinho/Lactobacillus): Reactions with no subsystem (part 1 of 2)
Organism: Lactobacillus gasseri
243 reactions and 190 genes.

- H2O + N-Acyl-L-aspartate <-> L-Aspartate + Carboxylic acid in the cytosol. N-Acyl-L-aspartate amidohydrolase (EC 3.5.1.15), encoded by 1596__SBML_DOT2SBML_DOT__peg_._1016 or 1596__SBML_DOT2SBML_DOT__peg_._115 or 1596__SBML_DOT2SBML_DOT__peg_._1968.
- H2O + gly-asp-L <-> Glycine + L-Aspartate in the cytosol. aminopeptidase (EC 3.4.13.18), encoded by 1596__SBML_DOT2SBML_DOT__peg_._747 or 1596__SBML_DOT2SBML_DOT__peg_._858.
- H2O + Gly-Phe <-> Glycine + L-Phenylalanine in the cytosol. Gly-Phe aminopeptidase (EC 3.4.11.2), encoded by 1596__SBML_DOT2SBML_DOT__peg_._747 or 1596__SBML_DOT2SBML_DOT__peg_._858.
- H2O + L-alanylglycine <-> Glycine + L-Alanine in the cytosol. aminopeptidase (EC 3.4.13.18), encoded by 1596__SBML_DOT2SBML_DOT__peg_._747 or 1596__SBML_DOT2SBML_DOT__peg_._858.
- H2O + Gly-Tyr <-> Glycine + L-Tyrosine in the cytosol. Gly-Try aminopeptidase (EC 3.4.11.2), encoded by 1596__SBML_DOT2SBML_DOT__peg_._747 or 1596__SBML_DOT2SBML_DOT__peg_._858.
- H2O + Gly-Gln <-> Glycine + L-Glutamine in the cytosol. aminopeptidase (EC 3.4.13.18), encoded by 1596__SBML_DOT2SBML_DOT__peg_._747 or 1596__SBML_DOT2SBML_DOT__peg_._858.
- H2O + Gly-Cys <-> Glycine + L-Cysteine in the cytosol. Gly-Cys aminopeptidase (EC 3.4.11.2), encoded by 1596__SBML_DOT2SBML_DOT__peg_._747 or 1596__SBML_DOT2SBML_DOT__peg_._858.
- H2O + gly-glu-L <-> L-Glutamate + Glycine in the cytosol. methionyl aminopeptidase, encoded by 1596__SBML_DOT2SBML_DOT__peg_._747 or 1596__SBML_DOT2SBML_DOT__peg_._858.
- ATP + L-Glutamate + 10-Formyltetrahydrofolate -> ADP + Phosphate + H+ + 10-Formyl-THF-L-glutamate in the cytosol. 10-Formyltetrahydrofolate:L-glutamate ligase (ADP-forming) (EC 6.3.2.12, 6.3.2.17), encoded by (1596__SBML_DOT2SBML_DOT__peg_._1381 or 1596__SBML_DOT2SBML_DOT__peg_._1382) and (1596__SBML_DOT2SBML_DOT__peg_._1381 or 1596__SBML_DOT2SBML_DOT__peg_._1382).
- H2O + ala-L-glu-L <-> L-Glutamate + L-Alanine in the cytosol. methionyl aminopeptidase, encoded by 1596__SBML_DOT2SBML_DOT__peg_._747 or 1596__SBML_DOT2SBML_DOT__peg_._858.
- 2-Oxoglutarate + 4-Hydroxy-L-glutamate <-> L-Glutamate + 4-Hydroxy-2-oxoglutarate in the cytosol. 4-Hydroxy-L-glutamate:2-oxoglutarate aminotransferase (EC 2.6.1.23), encoded by 1596__SBML_DOT2SBML_DOT__peg_._1426.
- ATP + L-Glutamate + H+ <-> ADP + L-Glutamyl 1-phosphate in the cytosol. ATP:L-glutamate 1-phosphotransferase (EC 2.7.2.13), encoded by 1596__SBML_DOT2SBML_DOT__peg_._1472.
- 41.2914 ATP + 0.00793966 NAD + 0.00793966 NADP + 0.00793966 CoA + 0.00793966 FAD + 0.00793966 Pyridoxal phosphate + 0.00793966 S-Adenosyl-L-methionine + 0.261005 L-Glutamate + 0.00793966 Heme + 0.00793966 Mn2+ + 0.409331 Glycine + 0.00793966 Zn2+ + 0.267561 L-Alanine + 0.0424026 GTP + 0.323695 L-Lysine + 0.148326 L-Aspartate + 0.00793966 GSH + 0.00793966 Sulfate + 0.193398 L-Arginine + 0.0261242 CTP + 0.261005 L-Glutamine + 0.216753 L-Serine + 0.00793966 TPP + 0.00793966 Cu2+ + 0.113498 L-Methionine + 0.0282247 UTP + 0.00793966 Ca2+ + 0.0544956 L-Tryptophan + 0.176189 L-Phenylalanine + 41.257 H+ + 0.11104 L-Tyrosine + 0.056954 L-Cysteine + 0.00793966 Tetrahydrofolate + 0.00793966 Cl- + 0.34746 L-Leucine + 0.0175457 dATP + 0.00793966 Putrescine + 0.0819482 L-Histidine + 0.161028 L-Proline + 0.148326 L-Asparagine + 0.00793966 Co2+ + 0.307716 L-Valine + 0.186842 L-Threonine + 0.00793966 Calomide + 0.00793966 10-Formyltetrahydrofolate + 0.00793966 K+ + 0.00793966 Riboflavin + 0.00933191 dGTP + 0.00793966 Mg + 0.00793966 Spermidine + 0.270429 L-Isoleucine + 0.00793966 5-Methyltetrahydrofolate + 0.00933191 dCTP + 0.0175457 TTP + 0.00793966 Siroheme + 0.00180606 Bactoprenyl diphosphate + 0.00793966 Fe2+ + 0.00793966 fe3 + 0.00180606 tcam + 0.00793966 ACP + 0.00793966 2-Demethylmenaquinone 8 + 0.00793966 Menaquinone 8 + 0.00858713 phosphatidylethanolamine dioctadecanoyl + 0.00858713 Phosphatidylglycerol dioctadecanoyl + 0.00793966 Ubiquinone-8 + 0.00180606 Peptidoglycan polymer (n subunits) + 0.00180606 glycerol teichoic acid (n=45), linked, unsubstituted + 0.00180606 glycerol teichoic acid (n=45), linked, D-ala substituted + 0.00180606 glycerol teichoic acid (n=45), linked, glucose substituted + 0.00858713 Diisoheptadecanoylphosphatidylethanolamine + 0.00858713 Dianteisoheptadecanoylphosphatidylethanolamine + 0.00858713 Diisoheptadecanoylphosphatidylglycerol + 0.00858713 Dianteisoheptadecanoylphosphatidylglycerol + 0.00180606 Stearoyllipoteichoic acid (n=24), linked, unsubstituted + 0.00180606 Isoheptadecanoyllipoteichoic acid (n=24), linked, unsubstituted + 0.00180606 Anteisoheptadecanoyllipoteichoic acid (n=24), linked, unsubstituted + 0.00180606 Stearoyllipoteichoic acid (n=24), linked, glucose substituted + 0.00180606 Isoheptadecanoyllipoteichoic acid (n=24), linked, glucose substituted + 0.00180606 Anteisoheptadecanoyllipoteichoic acid (n=24), linked, glucose substituted + 0.00180606 Stearoyllipoteichoic acid (n=24), linked, N-acetyl-D-glucosamine + 0.00180606 Isoheptadecanoyllipoteichoic acid (n=24), linked, N-acetyl-D-glucosamine + 0.00180606 Anteisoheptadecanoyllipoteichoic acid (n=24), linked, N-acetyl-D-glucosamine + 0.00180606 Stearoyllipoteichoic acid (n=24), linked, D-alanine substituted + 0.00180606 Isoheptadecanoyllipoteichoic acid (n=24), linked, D-alanine substituted + 0.00180606 Anteisoheptadecanoyllipoteichoic acid (n=24), linked, D-alanine substituted + 0.00858713 Stearoylcardiolipin (B. subtilis) + 0.00858713 Isoheptadecanoylcardiolipin (B. subtilis) + 0.00858713 Anteisoheptadecanoylcardiolipin (B. subtilis) + Protein biosynthesis + DNA replication + RNA transcription -> 45.354 H2O + 41.257 ADP + 41.2491 Phosphate + 0.184902 PPi + 0.00793966 Dimethylbenzimidazole + 0.00793966 Cobinamide + Biomass + 0.00793966 apo-ACP + 0.00722423 Peptidoglycan polymer (n-1 subunits) in the cytosol. GramPositiveBiomass auto biomass, no gene assigned.
- Undecaprenyl-diphospho-N-acetylmuramoyl--N-acetylglucosamine-L-ala-D-glu-meso-2-6-diaminopimeloyl-D-ala-D-ala + Peptidoglycan polymer (n-1 subunits) <-> Bactoprenyl diphosphate + Peptidoglycan polymer (n subunits) in the cytosol. Peptidoglycan subunit synthesis, encoded by 1596__SBML_DOT2SBML_DOT__peg_._1079 or 1596__SBML_DOT2SBML_DOT__peg_._1623 or 1596__SBML_DOT2SBML_DOT__peg_._560.
- Prenol-45n teichoic acid-glucose substituted + Peptidoglycan polymer (n-1 subunits) -> H+ + Undecaprenylphosphate + glycerol teichoic acid (n=45), linked, glucose substituted in the cytosol. Teichoic acid (glucose substituted) export (EC 3.6.3.40), no gene assigned.
- Prenol-45n teichoic acid-alanine substituted + Peptidoglycan polymer (n-1 subunits) -> H+ + Undecaprenylphosphate + glycerol teichoic acid (n=45), linked, D-ala substituted in the cytosol. Teichoic acid (D-alanine substituted) export (EC 3.6.3.40), no gene assigned.
- Prenol-45n teichoic acid + Peptidoglycan polymer (n-1 subunits) -> H+ + Undecaprenylphosphate + glycerol teichoic acid (n=45), linked, unsubstituted in the cytosol. Teichoic acid (unsubstituted) export (EC 3.6.3.40), no gene assigned.
- H2O + ala-L-Thr-L <-> L-Alanine + L-Threonine in the cytosol. methionyl aminopeptidase, encoded by 1596__SBML_DOT2SBML_DOT__peg_._747 or 1596__SBML_DOT2SBML_DOT__peg_._858.
- H2O + Ala-Gln <-> L-Alanine + L-Glutamine in the cytosol. aminopeptidase (EC 3.4.13.18), encoded by 1596__SBML_DOT2SBML_DOT__peg_._747 or 1596__SBML_DOT2SBML_DOT__peg_._858.
- H2O + ala-L-asp-L <-> L-Alanine + L-Aspartate in the cytosol. aminopeptidase (EC 3.4.13.18), encoded by 1596__SBML_DOT2SBML_DOT__peg_._747 or 1596__SBML_DOT2SBML_DOT__peg_._858.
- H2O + Ala-His <-> L-Alanine + L-Histidine in the cytosol. aminopeptidase (EC 3.4.13.18), encoded by 1596__SBML_DOT2SBML_DOT__peg_._747 or 1596__SBML_DOT2SBML_DOT__peg_._858.
- H2O + H+ + met-L-ala-L <-> L-Alanine + L-Methionine in the cytosol. methionyl aminopeptidase, encoded by 1596__SBML_DOT2SBML_DOT__peg_._747 or 1596__SBML_DOT2SBML_DOT__peg_._858.
- H2O + Gly-Met <-> Glycine + L-Methionine in the cytosol. aminopeptidase (EC 3.4.13.18), encoded by 1596__SBML_DOT2SBML_DOT__peg_._747 or 1596__SBML_DOT2SBML_DOT__peg_._858.
- H2O + Gly-Leu <-> Glycine + L-Leucine in the cytosol. Gly-Leu aminopeptidase (EC 3.4.11.2), encoded by 1596__SBML_DOT2SBML_DOT__peg_._747 or 1596__SBML_DOT2SBML_DOT__peg_._858.
- H2O + Glycodeoxycholate <-> Glycine + Deoxycholate in the cytosol. Glycodeoxycholate amidohydrolase (EC 3.5.1.24), encoded by 1596__SBML_DOT2SBML_DOT__peg_._1674.
- H2O + gly-asn-L <-> Glycine + L-Asparagine in the cytosol. methionyl aminopeptidase, encoded by 1596__SBML_DOT2SBML_DOT__peg_._747 or 1596__SBML_DOT2SBML_DOT__peg_._858.
- H2O + Taurodeoxycholate <-> Taurine + Deoxycholate in the cytosol. Taurodeoxycholate amidohydrolase (EC 3.5.1.24), encoded by 1596__SBML_DOT2SBML_DOT__peg_._1674.
- ATP + L-Tyrosine + L-Cysteine + 1-deoxy-D-xylulose5-phosphate -> H2O + CO2 + PPi + AMP + L-Alanine + 2 H+ + 4-Methyl-5--2-phosphoethyl-thiazole + 4-Hydroxy-benzylalcohol in the cytosol. thiazole phosphate synthesis, encoded by 1596__SBML_DOT2SBML_DOT__peg_._1354.
- H2O + O-Acylcarnitine <-> Carboxylic acid + H+ + Carnitine in the cytosol. O-Acylcarnitine acylhydrolase (EC 3.1.1.28), encoded by 1596__SBML_DOT2SBML_DOT__peg_._1514.
- H2O + Amide <-> NH3 + Carboxylic acid in the cytosol. rxn07056 (EC 3.5.1.1, 3.5.1.12, 3.5.1.19), encoded by 1596__SBML_DOT2SBML_DOT__peg_._1161 or 1596__SBML_DOT2SBML_DOT__peg_._175 or 1596__SBML_DOT2SBML_DOT__peg_._952.
- 24 CDPglycerol + Diglucosyl-1,2 diisohexadecanoylglycerol <-> 24 CMP + 24 H+ + Isohexadecanoyllipoteichoic acid (n=24), linked, unsubstituted in the cytosol. isohexadecanoyl-lipoteichoic acid synthesis (n=24), linked, unsubstituted (EC 2.7.8.12), encoded by 1596__SBML_DOT2SBML_DOT__peg_._1679.
- 24 ATP + 24 D-Alanine + Isohexadecanoyllipoteichoic acid (n=24), linked, unsubstituted -> 24 PPi + 24 AMP + 48 H+ + Isohexadecanoyllipoteichoic acid (n=24), linked, D-alanine substituted in the cytosol. isohexadecanoyl-lipoteichoic acid synthesis (n=24), unlinked, D-alanine substituted, encoded by 1596__SBML_DOT2SBML_DOT__peg_._17 or 1596__SBML_DOT2SBML_DOT__peg_._18.
- 24 UDP-glucose + Isohexadecanoyllipoteichoic acid (n=24), linked, unsubstituted <-> 24 UDP + Isohexadecanoyllipoteichoic acid (n=24), linked, glucose substituted in the cytosol. isohexadecanoyl-lipoteichoic acid synthesis (n=24), linked, glucose substituted (EC 2.4.1.52), encoded by 1596__SBML_DOT2SBML_DOT__peg_._1686.
- -> DNA replication in the cytosol. DNA replication, encoded by (1596__SBML_DOT2SBML_DOT__peg_._1255 or 1596__SBML_DOT2SBML_DOT__peg_._1888) and 1596__SBML_DOT2SBML_DOT__peg_._1103 and 1596__SBML_DOT2SBML_DOT__peg_._1104 and 1596__SBML_DOT2SBML_DOT__peg_._1216 and 1596__SBML_DOT2SBML_DOT__peg_._124 and 1596__SBML_DOT2SBML_DOT__peg_._1240 and 1596__SBML_DOT2SBML_DOT__peg_._1247 and 1596__SBML_DOT2SBML_DOT__peg_._1248 and 1596__SBML_DOT2SBML_DOT__peg_._125 and 1596__SBML_DOT2SBML_DOT__peg_._128 and 1596__SBML_DOT2SBML_DOT__peg_._129 and 1596__SBML_DOT2SBML_DOT__peg_._131 and 1596__SBML_DOT2SBML_DOT__peg_._1335 and 1596__SBML_DOT2SBML_DOT__peg_._1581 and 1596__SBML_DOT2SBML_DOT__peg_._1673 and 1596__SBML_DOT2SBML_DOT__peg_._489 and 1596__SBML_DOT2SBML_DOT__peg_._495 and 1596__SBML_DOT2SBML_DOT__peg_._871 and 1596__SBML_DOT2SBML_DOT__peg_._893.
- ATP + H+ + ribose-5-phosphate <-> ADP + Ribose 1,5-bisphosphate in the cytosol. ATP:D-ribose-5-phosphate 1-phosphotransferase (EC 2.7.1.18), encoded by 1596__SBML_DOT2SBML_DOT__peg_._1414.
- CTP + 1,2-diisohexadecanoyl-sn-glycerol 3-phosphate <-> PPi + H+ + CDP-1,2-diisohexadecanoylglycerol in the cytosol. isohexadecanoyl-phosphatidate cytidylyltransferase (EC 2.7.7.41), encoded by 1596__SBML_DOT2SBML_DOT__peg_._918.
- Glycerol-3-phosphate + CDP-1,2-diisohexadecanoylglycerol <-> CMP + Diisohexadecanoylphosphatidylglycerophosphate in the cytosol. isohexadecanoyl-CDPdiacylglycerol:sn-glycerol-3-phosphate 3-phosphatidyltransferase (EC 2.7.8.5), encoded by 1596__SBML_DOT2SBML_DOT__peg_._1504.
- CMP-N-acetylneuraminate + GT1a <-> CMP + H+ + GQ1 in the cytosol. rxn03463 (EC 2.4.99.8), encoded by 1596__SBML_DOT2SBML_DOT__peg_._865.
- H2O + LACT <-> D-Glucose + Galactose in the cytosol. Lactose galactohydrolase (EC 3.2.1.108, 3.2.1.23), encoded by 1596__SBML_DOT2SBML_DOT__peg_._670 or 1596__SBML_DOT2SBML_DOT__peg_._670.
- H2O + Maltopentaose <-> D-Glucose + Maltotetraose in the cytosol. Maltodextrin glucosidase (maltopentaose), encoded by 1596__SBML_DOT2SBML_DOT__peg_._338.
- H2O + Maltohexaose <-> D-Glucose + Maltopentaose in the cytosol. Maltodextrin glucosidase (maltohexaose), encoded by 1596__SBML_DOT2SBML_DOT__peg_._338.
- H2O + Maltotetraose <-> D-Glucose + Amylotriose in the cytosol. Maltodextrin glucosidase (maltotetraose), encoded by 1596__SBML_DOT2SBML_DOT__peg_._338.
- D-Glucose <-> D-Fructose in the cytosol. D-glucose aldose-ketose-isomerase (EC 5.3.1.5), encoded by 1596__SBML_DOT2SBML_DOT__peg_._1419.
- ATP + D-Fructose <-> ADP + H+ + D-fructose-6-phosphate in the cytosol. ATP:D-fructose 6-phosphotransferase (EC 2.7.1.1, 2.7.1.4), encoded by 1596__SBML_DOT2SBML_DOT__peg_._137.
- ITP + D-fructose-6-phosphate <-> H+ + IDP + D-fructose-1,6-bisphosphate in the cytosol. ITP:D-fructose-6-phosphate 1-phosphotransferase (EC 2.7.1.11), encoded by 1596__SBML_DOT2SBML_DOT__peg_._79 or 1596__SBML_DOT2SBML_DOT__peg_._80.
- UTP + D-fructose-6-phosphate <-> UDP + H+ + D-fructose-1,6-bisphosphate in the cytosol. UTP:D-fructose-6-phosphate 1-phosphotransferase (EC 2.7.1.11), encoded by 1596__SBML_DOT2SBML_DOT__peg_._79 or 1596__SBML_DOT2SBML_DOT__peg_._80.
- ADP + D-fructose-6-phosphate <-> AMP + 2 H+ + D-fructose-1,6-bisphosphate in the cytosol. ADP:D-fructose-6-phosphate 1-phosphotransferase (EC 2.7.1.146), encoded by 1596__SBML_DOT2SBML_DOT__peg_._728.
- CTP + D-fructose-6-phosphate <-> H+ + CDP + D-fructose-1,6-bisphosphate in the cytosol. CTP:D-fructose-6-phosphate 1-phosphotransferase (EC 2.7.1.11), encoded by 1596__SBML_DOT2SBML_DOT__peg_._79 or 1596__SBML_DOT2SBML_DOT__peg_._80.
- D-mannose-6-phosphate <-> D-fructose-6-phosphate in the cytosol. D-mannose-6-phosphate aldose-ketose-isomerase (EC 5.3.1.8), encoded by 1596__SBML_DOT2SBML_DOT__peg_._1425.
- D-glucose-6-phosphate <-> D-fructose-6-phosphate in the cytosol. D-glucose-6-phosphate aldose-ketose-isomerase (EC 5.3.1.9), encoded by 1596__SBML_DOT2SBML_DOT__peg_._1419.
- H2O + Maltoheptaose <-> D-Glucose + Maltohexaose in the cytosol. Maltodextrin glucosidase (maltoheptaose), encoded by 1596__SBML_DOT2SBML_DOT__peg_._338.
- H2O + GA1 <-> Galactose + GA2 in the cytosol. Gal-beta1->3GalNAc-beta1->4Gal-beta1->4Glc-beta1->1'Cer galactohydrolase (EC 3.2.1.23), encoded by 1596__SBML_DOT2SBML_DOT__peg_._670.
- ATP + Nucleoside phosphate <-> ADP + NDP in the cytosol. ATP:nucleoside-phosphate phosphotransferase (EC 2.7.4.4), encoded by 1596__SBML_DOT2SBML_DOT__peg_._869.
- CTP + 1,2-ditetradec-7-enoyl-sn-glycerol 3-phosphate <-> PPi + H+ + CDP-1,2-ditetradec-7-enoylglycerol in the cytosol. CDP-diacylglycerol synthetase (n-C14:1) (EC 2.7.7.41), encoded by 1596__SBML_DOT2SBML_DOT__peg_._918.
- Glycerol-3-phosphate + CDP-1,2-ditetradec-7-enoylglycerol <-> CMP + Phosphatidylglycerophosphate ditetradec-7-enoyl in the cytosol. Phosphatidylglycerol synthase (n-C14:1) (EC 2.7.8.5), encoded by 1596__SBML_DOT2SBML_DOT__peg_._1504.
- H2O + Glycerophosphoglycerol <-> H+ + Glycerol-3-phosphate + Glycerol in the cytosol. Glycerophosphodiester phosphodiesterase (Glycerophosphoglycerol) (EC 3.1.4.46), encoded by 1596__SBML_DOT2SBML_DOT__peg_._1819 or 1596__SBML_DOT2SBML_DOT__peg_._562.
- Glycerol-3-phosphate + CDP-1,2-diisopentadecanoylglycerol <-> CMP + Diisopentadecanoylphosphatidylglycerophosphate in the cytosol. isopentadecanoyl-CDPdiacylglycerol:sn-glycerol-3-phosphate 3-phosphatidyltransferase (EC 2.7.8.5), encoded by 1596__SBML_DOT2SBML_DOT__peg_._1504.
- Glycerol-3-phosphate + CDP-1,2-dianteisopentadecanoylglycerol <-> CMP + Dianteisopentadecanoylphosphatidylglycerophosphate in the cytosol. anteisopentadecanoyl-CDPdiacylglycerol:sn-glycerol-3-phosphate 3-phosphatidyltransferase (EC 2.7.8.5), encoded by 1596__SBML_DOT2SBML_DOT__peg_._1504.
- Glycerol-3-phosphate + CDP-1,2-dihexadecanoylglycerol <-> CMP + Phosphatidylglycerophosphate dihexadecanoyl in the cytosol. Phosphatidylglycerol synthase (n-C16:0) (EC 2.7.8.5), encoded by 1596__SBML_DOT2SBML_DOT__peg_._1504.
- Glycerol-3-phosphate + CDP-1,2-dioctadec-11-enoylglycerol <-> CMP + Phosphatidylglycerophosphate dioctadec-11-enoyl in the cytosol. Phosphatidylglycerol synthase (n-C18:1) (EC 2.7.8.5), encoded by 1596__SBML_DOT2SBML_DOT__peg_._1504.
- Glycerol-3-phosphate + CDP-1,2-dioctadecanoylglycerol <-> CMP + Phosphatidylglycerophosphate dioctadecanoyl in the cytosol. Phosphatidylglycerol synthase (n-C18:0) (EC 2.7.8.5), encoded by 1596__SBML_DOT2SBML_DOT__peg_._1504.
- Glycerol-3-phosphate + CDP-1,2-dianteisoheptadecanoylglycerol <-> CMP + Dianteisoheptadecanoylphosphatidylglycerophosphate in the cytosol. anteisoheptadecanoyl-CDPdiacylglycerol:sn-glycerol-3-phosphate 3-phosphatidyltransferase (EC 2.7.8.5), encoded by 1596__SBML_DOT2SBML_DOT__peg_._1504.
- H2O + Dianteisoheptadecanoylphosphatidylglycerophosphate -> Phosphate + H+ + Dianteisoheptadecanoylphosphatidylglycerol in the cytosol. anteisoheptadecanoyl-Phosphatidylglycerophosphate phosphohydrolase (EC 3.1.3.27), no gene assigned.
- 2 Dianteisoheptadecanoylphosphatidylglycerol -> Glycerol + Anteisoheptadecanoylcardiolipin (B. subtilis) in the cytosol. anteisoheptadecanoyl-cardiolipin synthase, no gene assigned.
- Glycerol-3-phosphate + CDP-1,2-ditetradecanoylglycerol <-> CMP + Phosphatidylglycerophosphate ditetradecanoyl in the cytosol. Phosphatidylglycerol synthase (n-C14:0) (EC 2.7.8.5), encoded by 1596__SBML_DOT2SBML_DOT__peg_._1504.
- Glycerol-3-phosphate + CDP-1,2-diisoheptadecanoylglycerol <-> CMP + Diisoheptadecanoylphosphatidylglycerophosphate in the cytosol. isoheptadecanoyl-CDPdiacylglycerol:sn-glycerol-3-phosphate 3-phosphatidyltransferase (EC 2.7.8.5), encoded by 1596__SBML_DOT2SBML_DOT__peg_._1504.
- H2O + Diisoheptadecanoylphosphatidylglycerophosphate -> Phosphate + H+ + Diisoheptadecanoylphosphatidylglycerol in the cytosol. isoheptadecanoyl-Phosphatidylglycerophosphate phosphohydrolase (EC 3.1.3.27), no gene assigned.
- 2 Diisoheptadecanoylphosphatidylglycerol -> Glycerol + Isoheptadecanoylcardiolipin (B. subtilis) in the cytosol. isoheptadecanoyl-cardiolipin synthase, no gene assigned.
- Glycerol-3-phosphate + CDP-1,2-diisotetradecanoylglycerol <-> CMP + Diisotetradecanoylphosphatidylglycerophosphate in the cytosol. isotetradecanoyl-CDPdiacylglycerol:sn-glycerol-3-phosphate 3-phosphatidyltransferase (EC 2.7.8.5), encoded by 1596__SBML_DOT2SBML_DOT__peg_._1504.
- Glycerol-3-phosphate + CDP-1,2-didodecanoylglycerol <-> CMP + Phosphatidylglycerophosphate didodecanoyl in the cytosol. Phosphatidylglycerol synthase (n-C12:0) (EC 2.7.8.5), encoded by 1596__SBML_DOT2SBML_DOT__peg_._1504.
- Glycerol-3-phosphate + CDP-1,2-dihexadec-9-enoylglycerol <-> CMP + Phosphatidylglycerophosphate dihexadec-9-enoyl in the cytosol. Phosphatidylglycerol synthase (n-C16:1) (EC 2.7.8.5), encoded by 1596__SBML_DOT2SBML_DOT__peg_._1504.
- 2 H+ + Glycerol-3-phosphate + ocdca -> H2O + 2-octadecanoyl-sn-glycerol 3-phosphate in the cytosol. Lysophospholipase L2 (2-acylglycerophosphotidate, n-C18:0) (EC 3.1.1.5), no gene assigned.
- H+ + ocdca + 2-octadecanoyl-sn-glycerol 3-phosphate -> H2O + 1,2-dioctadecanoyl-sn-glycerol 3-phosphate in the cytosol. Phospholipase A1 (phosphatidate, n-C18:0) (periplasm) (EC 3.1.1.32), no gene assigned.
- CTP + 1,2-dioctadecanoyl-sn-glycerol 3-phosphate <-> PPi + H+ + CDP-1,2-dioctadecanoylglycerol in the cytosol. CDP-diacylglycerol synthetase (n-C18:0) (EC 2.7.7.41), encoded by 1596__SBML_DOT2SBML_DOT__peg_._918.
- ADP + 1,2-dioctadecanoyl-sn-glycerol 3-phosphate -> ATP + 1,2-Diacyl-sn-glycerol dioctadecanoyl in the cytosol. diacylglycerol kinase (n-C18:0) (EC 2.7.1.107), no gene assigned.
- UDP-glucose + 1,2-Diacyl-sn-glycerol dioctadecanoyl -> UDP + Monoglucosyl-1,2 distearoylglycerol in the cytosol. stearoyl-UDP-glucosyltransferase (monoglucosyl), no gene assigned.
- UDP-glucose + Monoglucosyl-1,2 distearoylglycerol -> UDP + Diglucosyl-1,2 distearoylglycerol in the cytosol. stearoyl-UDP-glucosyltransferase (diglucosyl), no gene assigned.
- 24 CDPglycerol + Diglucosyl-1,2 distearoylglycerol <-> 24 CMP + 24 H+ + Stearoyllipoteichoic acid (n=24), linked, unsubstituted in the cytosol. stearoyl-lipoteichoic acid synthesis (n=24), linked, unsubstituted (EC 2.7.8.12), encoded by 1596__SBML_DOT2SBML_DOT__peg_._1679.
- 24 UDP-glucose + Stearoyllipoteichoic acid (n=24), linked, unsubstituted <-> 24 UDP + Stearoyllipoteichoic acid (n=24), linked, glucose substituted in the cytosol. stearoyl-lipoteichoic acid synthesis (n=24), linked, glucose substituted (EC 2.4.1.52), encoded by 1596__SBML_DOT2SBML_DOT__peg_._1686.
- 24 ATP + 24 D-Alanine + Stearoyllipoteichoic acid (n=24), linked, unsubstituted -> 24 PPi + 24 AMP + 48 H+ + Stearoyllipoteichoic acid (n=24), linked, D-alanine substituted in the cytosol. stearoyl-lipoteichoic acid synthesis (n=24), unlinked, D-alanine substituted, encoded by 1596__SBML_DOT2SBML_DOT__peg_._17 or 1596__SBML_DOT2SBML_DOT__peg_._18.
- 24 UDP-N-acetylglucosamine + Stearoyllipoteichoic acid (n=24), linked, unsubstituted -> 24 UDP + Stearoyllipoteichoic acid (n=24), linked, N-acetyl-D-glucosamine in the cytosol. stearoyl-lipoteichoic acid synthesis (n=24), linked, N-acetylglucosamine substituted (EC 2.7.8.-), no gene assigned.
- Glycerol-3-phosphate + fa11coa -> CoA + 1-isoheptadecanoyl-sn-glycerol 3-phosphate in the cytosol. isoheptadecanoyl-glycerol-3-phosphate O-acyltransferase (EC 2.3.1.15), no gene assigned.
- fa11coa + 1-isoheptadecanoyl-sn-glycerol 3-phosphate -> CoA + H+ + 1,2-diisoheptadecanoyl-sn-glycerol 3-phosphate in the cytosol. isoheptadecanoyl-1-acylglycerol-3-phosphate O-acyltransferase (EC 2.3.1.51), no gene assigned.
- CTP + 1,2-diisoheptadecanoyl-sn-glycerol 3-phosphate <-> PPi + H+ + CDP-1,2-diisoheptadecanoylglycerol in the cytosol. isoheptadecanoyl-phosphatidate cytidylyltransferase (EC 2.7.7.41), encoded by 1596__SBML_DOT2SBML_DOT__peg_._918.
- L-Serine + CDP-1,2-diisoheptadecanoylglycerol -> CMP + 2 H+ + Diisoheptadecanoylphosphatidylserine in the cytosol. isoheptadecanoyl-CDPdiacylglycerol-serine O-phosphatidyltransferase (EC 2.7.8.8), no gene assigned.
- 2 H+ + Diisoheptadecanoylphosphatidylserine -> CO2 + Diisoheptadecanoylphosphatidylethanolamine in the cytosol. isoheptadecanoyl-phosphatidylserine decarboxylase (EC 4.1.1.65), no gene assigned.
- ADP + 1,2-diisoheptadecanoyl-sn-glycerol 3-phosphate -> ATP + 1,2-Diisoheptadecanoyl-sn-glycerol in the cytosol. isoheptadecanoyl-Diacylglycerol kinase (EC 2.7.1.107), no gene assigned.
- UDP-glucose + 1,2-Diisoheptadecanoyl-sn-glycerol -> UDP + Monoglucosyl-1,2 diisoheptadecanoylglycerol in the cytosol. isoheptadecanoyl-UDP-glucosyltransferase (monoglucosyl), no gene assigned.
- UDP-glucose + Monoglucosyl-1,2 diisoheptadecanoylglycerol -> UDP + Diglucosyl-1,2 diisoheptadecanoylglycerol in the cytosol. isoheptadecanoyl-UDP-glucosyltransferase (diglucosyl), no gene assigned.
- 24 CDPglycerol + Diglucosyl-1,2 diisoheptadecanoylglycerol <-> 24 CMP + 24 H+ + Isoheptadecanoyllipoteichoic acid (n=24), linked, unsubstituted in the cytosol. isoheptadecanoyl-lipoteichoic acid synthesis (n=24), linked, unsubstituted (EC 2.7.8.12), encoded by 1596__SBML_DOT2SBML_DOT__peg_._1679.
- 24 UDP-glucose + Isoheptadecanoyllipoteichoic acid (n=24), linked, unsubstituted <-> 24 UDP + Isoheptadecanoyllipoteichoic acid (n=24), linked, glucose substituted in the cytosol. isoheptadecanoyl-lipoteichoic acid synthesis (n=24), linked, glucose substituted (EC 2.4.1.52), encoded by 1596__SBML_DOT2SBML_DOT__peg_._1686.
- 24 ATP + 24 D-Alanine + Isoheptadecanoyllipoteichoic acid (n=24), linked, unsubstituted -> 24 PPi + 24 AMP + 48 H+ + Isoheptadecanoyllipoteichoic acid (n=24), linked, D-alanine substituted in the cytosol. isoheptadecanoyl-lipoteichoic acid synthesis (n=24), unlinked, D-alanine substituted, encoded by 1596__SBML_DOT2SBML_DOT__peg_._17 or 1596__SBML_DOT2SBML_DOT__peg_._18.
- 24 UDP-N-acetylglucosamine + Isoheptadecanoyllipoteichoic acid (n=24), linked, unsubstituted -> 24 UDP + Isoheptadecanoyllipoteichoic acid (n=24), linked, N-acetyl-D-glucosamine in the cytosol. isoheptadecanoyl-lipoteichoic acid synthesis (n=24), linked, N-acetylglucosamine substituted (EC 2.7.8.-), no gene assigned.
- Glycerol-3-phosphate + fa12coa -> CoA + 1-anteisoheptadecanoyl-sn-glycerol 3-phosphate in the cytosol. anteisoheptadecanoyl-glycerol-3-phosphate O-acyltransferase (EC 2.3.1.15), no gene assigned.
- fa12coa + 1-anteisoheptadecanoyl-sn-glycerol 3-phosphate -> CoA + H+ + 1,2-dianteisoheptadecanoyl-sn-glycerol 3-phosphate in the cytosol. anteisoheptadecanoyl-1-acylglycerol-3-phosphate O-acyltransferase (EC 2.3.1.51), no gene assigned.
- CTP + 1,2-dianteisoheptadecanoyl-sn-glycerol 3-phosphate <-> PPi + H+ + CDP-1,2-dianteisoheptadecanoylglycerol in the cytosol. anteisoheptadecanoyl-phosphatidate cytidylyltransferase (EC 2.7.7.41), encoded by 1596__SBML_DOT2SBML_DOT__peg_._918.
- L-Serine + CDP-1,2-dianteisoheptadecanoylglycerol -> CMP + 2 H+ + Dianteisoheptadecanoylphosphatidylserine in the cytosol. anteisoheptadecanoyl-CDPdiacylglycerol-serine O-phosphatidyltransferase (EC 2.7.8.8), no gene assigned.
- 2 H+ + Dianteisoheptadecanoylphosphatidylserine -> CO2 + Dianteisoheptadecanoylphosphatidylethanolamine in the cytosol. anteisoheptadecanoyl-phosphatidylserine decarboxylase (EC 4.1.1.65), no gene assigned.
- ADP + 1,2-dianteisoheptadecanoyl-sn-glycerol 3-phosphate -> ATP + 1,2-Dianteisoheptadecanoyl-sn-glycerol in the cytosol. anteisoheptadecanoyl-Diacylglycerol kinase (EC 2.7.1.107), no gene assigned.
- UDP-glucose + 1,2-Dianteisoheptadecanoyl-sn-glycerol -> UDP + Monoglucosyl-1,2 dianteisoheptadecanoylglycerol in the cytosol. anteisoheptadecanoyl-UDP-glucosyltransferase (monoglucosyl), no gene assigned.
- UDP-glucose + Monoglucosyl-1,2 dianteisoheptadecanoylglycerol -> UDP + Diglucosyl-1,2 dianteisoheptadecanoylglycerol in the cytosol. anteisoheptadecanoyl-UDP-glucosyltransferase (diglucosyl), no gene assigned.
- 24 CDPglycerol + Diglucosyl-1,2 dianteisoheptadecanoylglycerol <-> 24 CMP + 24 H+ + Anteisoheptadecanoyllipoteichoic acid (n=24), linked, unsubstituted in the cytosol. anteisoheptadecanoyl-lipoteichoic acid synthesis (n=24), linked, unsubstituted (EC 2.7.8.12), encoded by 1596__SBML_DOT2SBML_DOT__peg_._1679.
- 24 UDP-glucose + Anteisoheptadecanoyllipoteichoic acid (n=24), linked, unsubstituted <-> 24 UDP + Anteisoheptadecanoyllipoteichoic acid (n=24), linked, glucose substituted in the cytosol. anteisoheptadecanoyl-lipoteichoic acid synthesis (n=24), linked, glucose substituted (EC 2.4.1.52), encoded by 1596__SBML_DOT2SBML_DOT__peg_._1686.
- 24 ATP + 24 D-Alanine + Anteisoheptadecanoyllipoteichoic acid (n=24), linked, unsubstituted -> 24 PPi + 24 AMP + 48 H+ + Anteisoheptadecanoyllipoteichoic acid (n=24), linked, D-alanine substituted in the cytosol. anteisoheptadecanoyl-lipoteichoic acid synthesis (n=24), unlinked, D-alanine substituted, encoded by 1596__SBML_DOT2SBML_DOT__peg_._17 or 1596__SBML_DOT2SBML_DOT__peg_._18.
- 24 UDP-N-acetylglucosamine + Anteisoheptadecanoyllipoteichoic acid (n=24), linked, unsubstituted -> 24 UDP + Anteisoheptadecanoyllipoteichoic acid (n=24), linked, N-acetyl-D-glucosamine in the cytosol. anteisoheptadecanoyl-lipoteichoic acid synthesis (n=24), linked, N-acetylglucosamine substituted (EC 2.7.8.-), no gene assigned.
- NADH + H+ + Menaquinone 8 -> NAD + Menaquinol 8 in the cytosol. NADH dehydrogenase (menaquinone-8 & 0 protons) (EC 1.6.5.3), encoded by 1596__SBML_DOT2SBML_DOT__peg_._1031.
- NADH + H+ + 2-Demethylmenaquinone 8 <-> NAD + 2-Demethylmenaquinol 8 in the cytosol. quinone reductase (EC 1.6.5.2, 1.6.5.3), encoded by 1596__SBML_DOT2SBML_DOT__peg_._1031.
- CMP-N-acetylneuraminate + GD1a <-> CMP + H+ + GT1b in the cytosol. rxn03185 (EC 2.4.99.8), encoded by 1596__SBML_DOT2SBML_DOT__peg_._865.
- NAD + (R)-Mandelate <-> NADH + H+ + Benzoylformate in the cytosol. rxn02687 (EC 1.1.1.379, 1.2.1.-), encoded by 1596__SBML_DOT2SBML_DOT__peg_._1027.
- H+ + 2-Aryl-2-methylmalonate <-> CO2 + 2-Arylpropionate in the cytosol. 2-Aryl-2-methylmalonate carboxy-lyase (EC 4.1.1.76), encoded by 1596__SBML_DOT2SBML_DOT__peg_._370.
- ATP + Volemulose <-> ADP + Sedoheptulose 1-phosphate in the cytosol. ATP:sedoheptulose 1-phosphotransferase (EC 2.7.1.3), encoded by 1596__SBML_DOT2SBML_DOT__peg_._1728.
- NADH + 2 H+ + Riboflavin <-> NAD + Reduced riboflavin in the cytosol. reduced-riboflavin:NAD+ oxidoreductase (EC 1.5.1.30, 1.5.1.41), encoded by 1596__SBML_DOT2SBML_DOT__peg_._862.
- H+ + ALCTT -> CO2 + ACTN in the cytosol. 2-Acetolactate carboxy-lyase (EC 4.1.1.5), encoded by 1596__SBML_DOT2SBML_DOT__peg_._1191.
- NAD + TTP <-> NADP + H+ + dTDP in the cytosol. NAD kinase (dTTP) (EC 2.7.1.23), encoded by 1596__SBML_DOT2SBML_DOT__peg_._1518.
- H2O + gly-pro-L -> Glycine + L-Proline in the cytosol. methionyl aminopeptidase, encoded by 1596__SBML_DOT2SBML_DOT__peg_._747 or 1596__SBML_DOT2SBML_DOT__peg_._858.
- CTP + 1,2-diisotetradecanoyl-sn-glycerol 3-phosphate <-> PPi + H+ + CDP-1,2-diisotetradecanoylglycerol in the cytosol. isotetradecanoyl-phosphatidate cytidylyltransferase (EC 2.7.7.41), encoded by 1596__SBML_DOT2SBML_DOT__peg_._918.
- L-Lactate + Ubiquinone-8 -> Pyruvate + Ubiquinol-8 in the cytosol. lactate oxidation (EC 1.1.2.3), encoded by 1596__SBML_DOT2SBML_DOT__peg_._1692 or 1596__SBML_DOT2SBML_DOT__peg_._2 or 1596__SBML_DOT2SBML_DOT__peg_._392 or 1596__SBML_DOT2SBML_DOT__peg_._86 or 1596__SBML_DOT2SBML_DOT__peg_._961.
- TPP + ALCTT <-> Pyruvate + 2-Hydroxyethyl-ThPP in the cytosol. 2-Acetolactate pyruvate-lyase (carboxylating) (EC 2.2.1.6), encoded by 1596__SBML_DOT2SBML_DOT__peg_._1192.
- Citramalyl-CoA <-> H2O + Itaconyl-CoA in the cytosol. Citramalyl-CoA hydro-lyase (EC 4.2.1.56), encoded by 1596__SBML_DOT2SBML_DOT__peg_._1171.
- H2O + H+ + Biuret <-> CO2 + NH3 + Urea in the cytosol. Biuret amidohydrolase (EC 3.5.1.84), encoded by 1596__SBML_DOT2SBML_DOT__peg_._1345 or 1596__SBML_DOT2SBML_DOT__peg_._93.
- ATP + NH3 + Undecaprenyl-diphospho-N-acetylmuramoyl-(N-acetylglucosamine)-L-alanyl-D-glutamyl-L-lysyl-D-alanyl-D-alanine -> ADP + Phosphate + H+ + Undecaprenyl-diphospho-N-acetylmuramoyl-(N-acetylglucosamine)-L-alanyl-D-glutaminyl-L-lysyl-D-alanyl-D-alanine in the cytosol. Undecaprenyl-diphospho-N-acetylmuramoyl-(N-acetylglucosamine)- (EC 6.3.1.2), encoded by 1596__SBML_DOT2SBML_DOT__peg_._1544.
- H+ + dATP + GMP <-> GDP + dADP in the cytosol. guanylate kinase (GMP:dATP), encoded by 1596__SBML_DOT2SBML_DOT__peg_._869.